One subsystem of HS (PaulineGHG/aucomana), a genome-scale metabolic model of an organism or community that the file does not name: 3 reactions and 7 genes.

reaction | equation | compartment | EC | gene rule | PMID
phosphoglycerate dehydrogenase | 3-phospho-D-glycerate + NAD+ ⇌ H+ + 3-phosphooxypyruvate + NADH | cytosol | - | (EcHS_A1151) or (EcHS_A3071) | -
leucyl/phenylalanyl-tRNA--protein transferase | O-phospho-L-serine + 2-oxoglutarate ⇌ L-glutamate + 3-phosphooxypyruvate | cytosol | - | (EcHS_A0989) or (EcHS_A1013) | -
phosphoserine phosphatase | O-phospho-L-serine + H2O → L-serine + phosphate | cytosol | - | (EcHS_A4623) or (EcHS_A2611) or (EcHS_A3909) | -

Genes: EcHS_A1151, EcHS_A3071, EcHS_A0989, EcHS_A1013, EcHS_A4623, EcHS_A2611, EcHS_A3909

Subsystem: L-serine biosynthesis I